One subsystem of output_orthofinder_from_sf301 (PaulineGHG/aucomana), a genome-scale metabolic model of an organism or community that the file does not name: 3 reactions and 3 genes.

- L-ornithine + 2-oxoglutarate <=> L-glutamate + L-glutamate-5-semialdehyde in the cytosol. Ornithine--oxo-glutarate aminotransferase, encoded by ECIAI1_3220.
- L-glutamate + ATP => γ-L-glutamyl 5-phosphate + ADP in the cytosol. gamma-glutamate kinase, encoded by ECIAI1_0281.
- γ-L-glutamyl 5-phosphate + NADPH + H+ => NADP+ + L-glutamate-5-semialdehyde + phosphate in the cytosol. gamma-glutamylphosphate reductase, encoded by ECIAI1_0282.

Subsystem: L-ornithine biosynthesis II